One subsystem of Leptospira_interrogans_serovar_Lai_str._56601_SEED_model (yw595/SEED), a genome-scale metabolic model of Leptospira interrogans serovar Lai str. 56601: 9 reactions and 7 genes.

1. 1-Deoxy-D-xylulose-5-phosphate pyruvate-lyase (carboxylating), EC 2.2.1.7
   Pyruvate + H+ + Glyceraldehyde3-phosphate → CO2 + 1-deoxy-D-xylulose5-phosphate  (cytosol)
   Genes: peg.3284

2. 1-Deoxy-D-xylulose-5-phosphate isomeroreductase, EC 1.1.1.267
   NADP + 2-C-methyl-D-erythritol4-phosphate ⇌ NADPH + H+ + 1-deoxy-D-xylulose5-phosphate  (cytosol)
   Genes: peg.3291

3. isopentenyl-diphosphate:NAD(P)+ oxidoreductase, EC 1.17.1.2
   NADPH + H+ + 1-Hydroxy-2-methyl-2-butenyl 4-diphosphate → H2O + NADP + Isopentenyldiphosphate  (cytosol)
   Genes: peg.2420

4. di-trans,poly-cis-Decaprenyl-diphosphate:isopentenyl-diphosphate, EC 2.5.1.31
   7 Isopentenyldiphosphate + trans,trans,cis-Geranylgeranyl diphosphate → 7 PPi + Bactoprenyl diphosphate  (cytosol)
   Genes: peg.3293

5. Farnesyl diphosphate:Isopentenyl diphosphate farnesyl transferase, EC 2.5.1.-
   Isopentenyldiphosphate + Farnesyldiphosphate → PPi + trans,trans,cis-Geranylgeranyl diphosphate  (cytosol)
   Genes: peg.3293

6. dimethyallyl diphosphate:NADP+ oxidoreductase, EC 1.17.1.2
   NADPH + H+ + 1-Hydroxy-2-methyl-2-butenyl 4-diphosphate → H2O + NADP + DMAPP  (cytosol)
   Genes: peg.2420

7. CTP: 2-C-Methyl-D-erythritol 4-phosphate cytidylyltransferase, EC 2.7.7.60
   CTP + 2-C-methyl-D-erythritol4-phosphate ⇌ PPi + 4--cytidine5-diphospho-2-C-methyl-D-erythritol  (cytosol)
   Genes: peg.1048

8. ATP: 4-(Cytidine 5'-diphospho)-2-C-methyl-D-erythritol, EC 2.7.1.148
   ATP + 4--cytidine5-diphospho-2-C-methyl-D-erythritol ⇌ ADP + 2-phospho-4--cytidine5-diphospho-2-C-methyl-D-erythritol  (cytosol)
   Genes: peg.3823

9. 2-Phospho-4-(cytidine 5'-diphospho)-2-C-methyl-D-erythritol, EC 4.6.1.12
   2-phospho-4--cytidine5-diphospho-2-C-methyl-D-erythritol ⇌ CMP + 2-C-methyl-D-erythritol2-4-cyclodiphosphate  (cytosol)
   Genes: peg.3590

Subsystem: Mevalonate Branch of Isoprenoid Biosynthesis